Transport, Outer Membrane Porin in Escherichia coli (genome 562.60261) (part 1 of 2)
Subsystem of BiGGr 562_60261, a genome-scale metabolic model of Escherichia coli (genome 562.60261). It holds 275 reactions and 6 genes.
The model file names no subsystems; reactions are grouped by the subsystem or pathway that their identifiers have in BiGG, VMH, KEGG or MetaCyc, so a group may be only a fragment of its pathway.

reaction | equation | compartment | EC | gene rule | PMID
26DAHtex: meso-2,6-Diaminoheptanedioate transport via diffusion (extracellular to periplasm) | meso-2,6-diaminopimelic acid dizwitterion [extracellular space] <-> meso-2,6-diaminopimelic acid dizwitterion [periplasm] | several | - | GGGBLJAH_00787 or GGGBLJAH_01511 or GGGBLJAH_01898 or GGGBLJAH_02763 | -
HCINNMtex: 3-hydroxycinnamic acid transport via diffusion (extracellular to periplasm) | trans-3-coumarate [extracellular space] <-> trans-3-coumarate [periplasm] | several | - | GGGBLJAH_00787 or GGGBLJAH_01511 or GGGBLJAH_01898 or GGGBLJAH_02763 | -
HPPPNtex: 3-(3-hydroxyphenyl)propionate transport via diffusion (extracellular to periplasm) | 3-(3-hydroxyphenyl)propanoate [extracellular space] <-> 3-(3-hydroxyphenyl)propanoate [periplasm] | several | - | GGGBLJAH_01511 or GGGBLJAH_01898 or GGGBLJAH_02763 or GGGBLJAH_00787 | -
ACtex: Acetate transport via diffusion (extracellular to periplasm) | acetate [extracellular space] <-> acetate [periplasm] | several | - | GGGBLJAH_00787 or GGGBLJAH_01511 or GGGBLJAH_01898 or GGGBLJAH_02763 | -
ACALDtex: acetaldehyde transport via diffusion (extracellular to periplasm) | acetaldehyde [extracellular space] <-> acetaldehyde [periplasm] | several | - | GGGBLJAH_00787 or GGGBLJAH_01511 or GGGBLJAH_01898 or GGGBLJAH_02763 | -
ACMANAtex: N-acetyl-D-mannosamine transport via diffusion (extracellular to periplasm) | N-acetyl-D-mannosamine [extracellular space] <-> N-acetyl-D-mannosamine [periplasm] | several | - | GGGBLJAH_02763 or GGGBLJAH_00787 or GGGBLJAH_01511 or GGGBLJAH_01898 | -
__Ecoli_panGEMs__ACMUMtex: N-acetylmuramate transport via diffusion (extracellular to periplasm) | N-Acetylmuramate [extracellular space] -> N-Acetylmuramate [periplasm] | several | - | GGGBLJAH_00787 or GGGBLJAH_01511 or GGGBLJAH_01898 or GGGBLJAH_02763 | -
GLUtex: L-glutamate transport via diffusion (extracellular to periplasm) | L-glutamate(1-) [extracellular space] <-> L-glutamate(1-) [periplasm] | several | - | GGGBLJAH_00787 or GGGBLJAH_01511 or GGGBLJAH_01898 or GGGBLJAH_02763 | -
GLYtex: Glycine transport via diffusion (extracellular to periplasm) | glycine [extracellular space] <-> glycine [periplasm] | several | - | GGGBLJAH_00787 or GGGBLJAH_01511 or GGGBLJAH_01898 or GGGBLJAH_02763 | -
GLYALDtex: Glyceraldehyde transport via diffusion (extracellular to periplasm) | D-glyceraldehyde [extracellular space] <-> D-glyceraldehyde [periplasm] | several | - | GGGBLJAH_00787 or GGGBLJAH_01511 or GGGBLJAH_01898 or GGGBLJAH_02763 | -
GLYBtex: Glycine betaine transport via diffusion (extracellular to periplasm) | glycine betaine [extracellular space] <-> glycine betaine [periplasm] | several | - | GGGBLJAH_00787 or GGGBLJAH_01511 or GGGBLJAH_01898 or GGGBLJAH_02763 | -
GLYCtex: glycerol transport via diffusion (extracellular to periplasm) | glycerol [extracellular space] <-> glycerol [periplasm] | several | - | GGGBLJAH_00787 or GGGBLJAH_01511 or GGGBLJAH_01898 or GGGBLJAH_02763 | -
GLYC3Ptex: Glycerol-3-phosphate transport via diffusion (extracellular to periplasm) | sn-glycerol 3-phosphate(2-) [extracellular space] <-> sn-glycerol 3-phosphate(2-) [periplasm] | several | - | GGGBLJAH_00787 or GGGBLJAH_01511 or GGGBLJAH_01898 or GGGBLJAH_02763 | -
GLYCLTtex: glycolate transport via diffusion (extracellular to periplasm) | glycolate [extracellular space] <-> glycolate [periplasm] | several | - | GGGBLJAH_00787 or GGGBLJAH_01511 or GGGBLJAH_01898 or GGGBLJAH_02763 | -
GTPtex: GTP transport via diffusion (extracellular to periplasm) | GTP(4-) [extracellular space] <-> GTP(4-) [periplasm] | several | - | GGGBLJAH_01898 or GGGBLJAH_02763 or GGGBLJAH_00787 or GGGBLJAH_01511 | -
Htex: proton transport via diffusion (extracellular to periplasm) | hydron [extracellular space] <-> hydron [periplasm] | several | - | GGGBLJAH_00787 or GGGBLJAH_01511 or GGGBLJAH_01898 or GGGBLJAH_02763 | -
H2tex: hydrogen transport via diffusion (extracellular to periplasm) | dihydrogen [extracellular space] <-> dihydrogen [periplasm] | several | - | GGGBLJAH_00787 or GGGBLJAH_01511 or GGGBLJAH_01898 or GGGBLJAH_02763 | -
H2Otex: H2O transport via diffusion (extracellular to periplasm) | water [extracellular space] <-> water [periplasm] | several | - | GGGBLJAH_01541 or GGGBLJAH_02763 or GGGBLJAH_00787 or GGGBLJAH_01898 or GGGBLJAH_01511 | -
DAPtex: 1,5-Diaminopentane transport via diffusion (extracellular to periplasm) | cadaverine(2+) [extracellular space] <-> cadaverine(2+) [periplasm] | several | - | GGGBLJAH_00787 or GGGBLJAH_01511 or GGGBLJAH_01898 or GGGBLJAH_02763 | -
12PPDStex: (S)-Propane-1,2-diol transport via diffusion (extracellular to periplasm) | (S)-propane-1,2-diol [extracellular space] <-> (S)-propane-1,2-diol [periplasm] | several | - | GGGBLJAH_00787 or GGGBLJAH_01511 or GGGBLJAH_01898 or GGGBLJAH_02763 | -
DDGLCNtex: 2-dehydro-3-deoxy-D-gluconate transport via diffusion (extracellular to periplasm) | 2-dehydro-3-deoxy-D-gluconate [extracellular space] <-> 2-dehydro-3-deoxy-D-gluconate [periplasm] | several | - | GGGBLJAH_00787 or GGGBLJAH_01511 or GGGBLJAH_01898 or GGGBLJAH_02763 | -
GALURtex: D-galacturonate transport via diffusion (extracellular to periplasm) | aldehydo-D-galacturonate [extracellular space] <-> aldehydo-D-galacturonate [periplasm] | several | - | GGGBLJAH_00787 or GGGBLJAH_01511 or GGGBLJAH_01898 or GGGBLJAH_02763 | -
GALtex: D-galactose transport via diffusion (extracellular to periplasm) | alpha-D-galactose [extracellular space] <-> alpha-D-galactose [periplasm] | several | - | GGGBLJAH_00787 or GGGBLJAH_01511 or GGGBLJAH_01898 or GGGBLJAH_02763 | -
GALCTtex: D-galactarte transport via diffusion (extracellular to periplasm) | galactarate(2-) [extracellular space] <-> galactarate(2-) [periplasm] | several | - | GGGBLJAH_00787 or GGGBLJAH_01511 or GGGBLJAH_01898 or GGGBLJAH_02763 | -
GALCTNtex: D-galactonate transport via diffusion (extracellular to periplasm) | D-galactonate [extracellular space] <-> D-galactonate [periplasm] | several | - | GGGBLJAH_00787 or GGGBLJAH_01511 or GGGBLJAH_01898 or GGGBLJAH_02763 | -
GALTtex: Galactitol transport via diffusion (extracellular to periplasm) | galactitol [extracellular space] <-> galactitol [periplasm] | several | - | GGGBLJAH_00787 or GGGBLJAH_01511 or GGGBLJAH_01898 or GGGBLJAH_02763 | -
GAMtex: D-glucosamine transport via diffusion (extracellular to periplasm) | 2-ammonio-2-deoxy-D-glucopyranose [extracellular space] <-> 2-ammonio-2-deoxy-D-glucopyranose [periplasm] | several | - | GGGBLJAH_00787 or GGGBLJAH_01511 or GGGBLJAH_01898 or GGGBLJAH_02763 | -
GBBTNtex: gamma-butyrobetaine transport via diffusion (extracellular to periplasm) | 4-(trimethylammonio)butanoate [extracellular space] <-> 4-(trimethylammonio)butanoate [periplasm] | several | - | GGGBLJAH_00787 or GGGBLJAH_01511 or GGGBLJAH_01898 or GGGBLJAH_02763 | -
INDOLEtex: Indole transport via diffusion (extracellular to periplasm) | 3H-indole [extracellular space] <-> 3H-indole [periplasm] | several | - | GGGBLJAH_00787 or GGGBLJAH_01511 or GGGBLJAH_01898 or GGGBLJAH_02763 | -
L_LACtex: L-lactate transport via diffusion (extracellular to periplasm) | (S)-lactate [extracellular space] <-> (S)-lactate [periplasm] | several | - | GGGBLJAH_01511 or GGGBLJAH_01898 or GGGBLJAH_02763 or GGGBLJAH_00787 | -
HIStex: L-histidine transport via diffusion (extracellular to periplasm) | L-histidine zwitterion [extracellular space] <-> L-histidine zwitterion [periplasm] | several | - | GGGBLJAH_00787 or GGGBLJAH_01511 or GGGBLJAH_01898 or GGGBLJAH_02763 | -
HXAtex: Hexanoate transport via diffusion (extracellular to periplasm) | hexanoate [extracellular space] <-> hexanoate [periplasm] | several | - | GGGBLJAH_00787 or GGGBLJAH_01511 or GGGBLJAH_01898 or GGGBLJAH_02763 | -
HYXNtex: Hypoxanthine transport via diffusion (extracellular to periplasm) | hypoxanthine [extracellular space] <-> hypoxanthine [periplasm] | several | - | GGGBLJAH_02763 or GGGBLJAH_00787 or GGGBLJAH_01511 or GGGBLJAH_01898 | -
IDONtex: L-idonate transport via diffusion (extracellular to periplasm) | L-idonate [extracellular space] <-> L-idonate [periplasm] | several | - | GGGBLJAH_00787 or GGGBLJAH_01511 or GGGBLJAH_01898 or GGGBLJAH_02763 | -
ILEtex: L-isoleucine transport via diffusion (extracellular to periplasm) | L-isoleucine zwitterion [extracellular space] <-> L-isoleucine zwitterion [periplasm] | several | - | GGGBLJAH_00787 or GGGBLJAH_01511 or GGGBLJAH_01898 or GGGBLJAH_02763 | -
INSTtex: inositol transport via diffusion (extracellular to periplasm) | myo-inositol [extracellular space] <-> myo-inositol [periplasm] | several | - | GGGBLJAH_00787 or GGGBLJAH_01511 or GGGBLJAH_01898 or GGGBLJAH_02763 | -
Ktex: potassium transport via diffusion (extracellular to periplasm) | potassium(1+) [extracellular space] <-> potassium(1+) [periplasm] | several | - | GGGBLJAH_00787 or GGGBLJAH_01511 or GGGBLJAH_01898 or GGGBLJAH_02763 | -
GLCRtex: D-glucarate transport via diffusion (extracellular to periplasm) | D-glucarate(2-) [extracellular space] <-> D-glucarate(2-) [periplasm] | several | - | GGGBLJAH_00787 or GGGBLJAH_01511 or GGGBLJAH_01898 or GGGBLJAH_02763 | -
GLCNtex: D-gluconate transport via diffusion (extracellular to periplasm) | D-gluconate [extracellular space] <-> D-gluconate [periplasm] | several | - | GGGBLJAH_00787 or GGGBLJAH_01511 or GGGBLJAH_01898 or GGGBLJAH_02763 | -
GLCURtex: D-glucuronat transport via diffusion (extracellular to periplasm) | D-glucopyranuronate [extracellular space] <-> D-glucopyranuronate [periplasm] | several | - | GGGBLJAH_00787 or GGGBLJAH_01511 or GGGBLJAH_01898 or GGGBLJAH_02763 | -
GLNtex: L-glutamine transport via diffusion (extracellular to periplasm) | L-glutamine [extracellular space] <-> L-glutamine [periplasm] | several | - | GGGBLJAH_01511 or GGGBLJAH_01898 or GGGBLJAH_02763 or GGGBLJAH_00787 | -
O2tex: oxygen transport via diffusion (extracellular to periplasm) | dioxygen [extracellular space] <-> dioxygen [periplasm] | several | - | GGGBLJAH_00787 or GGGBLJAH_01511 or GGGBLJAH_01898 or GGGBLJAH_02763 | -
OCTAtex: Octanoate transport via diffusion (extracellular to periplasm) | octanoate [extracellular space] <-> octanoate [periplasm] | several | - | GGGBLJAH_00787 or GGGBLJAH_01511 or GGGBLJAH_01898 or GGGBLJAH_02763 | -
D_LACtex: D-lactate transport via diffusion (extracellular to periplasm) | (R)-lactate [extracellular space] <-> (R)-lactate [periplasm] | several | - | GGGBLJAH_00787 or GGGBLJAH_01511 or GGGBLJAH_01898 or GGGBLJAH_02763 | -
ORNtex: ornithine transport via diffusion (extracellular to periplasm) | L-ornithinium(1+) [extracellular space] <-> L-ornithinium(1+) [periplasm] | several | - | GGGBLJAH_00787 or GGGBLJAH_01511 or GGGBLJAH_01898 or GGGBLJAH_02763 | -
FRULYStex: fructoselysine transporter via diffusion (extracellular) | fructosyllysine(1+) [extracellular space] <-> fructosyllysine(1+) [periplasm] | several | - | GGGBLJAH_00787 or GGGBLJAH_01511 or GGGBLJAH_01898 or GGGBLJAH_02763 | -
ASPtex: L-aspartate transport via diffusion (extracellular to periplasm) | L-aspartate(1-) [extracellular space] <-> L-aspartate(1-) [periplasm] | several | - | GGGBLJAH_00787 or GGGBLJAH_01511 or GGGBLJAH_01898 or GGGBLJAH_02763 | -
PHEtex: L-phenylalanine transport via diffusion (extracellular to periplasm) | L-phenylalanine zwitterion [extracellular space] <-> L-phenylalanine zwitterion [periplasm] | several | - | GGGBLJAH_00787 or GGGBLJAH_01511 or GGGBLJAH_01898 or GGGBLJAH_02763 | -
PItex: phosphate transport via diffusion (extracellular to periplasm) | hydrogenphosphate [extracellular space] <-> hydrogenphosphate [periplasm] | several | - | GGGBLJAH_00787 or GGGBLJAH_01511 or GGGBLJAH_01898 or GGGBLJAH_02763 | -
RMNtex: L-rhamnose transport via diffusion (extracellular to periplasm) | L-rhamnopyranose [extracellular space] <-> L-rhamnopyranose [periplasm] | several | - | GGGBLJAH_00787 or GGGBLJAH_02763 or GGGBLJAH_01511 or GGGBLJAH_01898 | -
LCTStex: Lactose transport via diffusion (extracellular to periplasm) | lactose [extracellular space] <-> lactose [periplasm] | several | - | GGGBLJAH_00787 or GGGBLJAH_01511 or GGGBLJAH_01898 or GGGBLJAH_02763 | -
LEUtex: L-leucine transport via diffusion (extracellular to periplasm) | L-leucine zwitterion [extracellular space] <-> L-leucine zwitterion [periplasm] | several | - | GGGBLJAH_00787 or GGGBLJAH_01511 or GGGBLJAH_01898 or GGGBLJAH_02763 | -
LYStex: L-lysine transport via diffusion (extracellular to periplasm) | L-lysinium(1+) [extracellular space] <-> L-lysinium(1+) [periplasm] | several | - | GGGBLJAH_00787 or GGGBLJAH_01511 or GGGBLJAH_01898 or GGGBLJAH_02763 | -
LYXtex: L-Lyxose transport via diffusion (extracellular to periplasm) | L-lyxopyranose [extracellular space] <-> L-lyxopyranose [periplasm] | several | - | GGGBLJAH_00787 or GGGBLJAH_01511 or GGGBLJAH_01898 or GGGBLJAH_02763 | -
MANtex: D-mannose transport via diffusion (extracellular to periplasm) | D-mannopyranose [extracellular space] <-> D-mannopyranose [periplasm] | several | - | GGGBLJAH_00787 or GGGBLJAH_01511 or GGGBLJAH_01898 or GGGBLJAH_02763 | -
MAN6Ptex: Mannose 6-phosphate transport via diffusion (extracellular to periplasm) | alpha-D-mannose 6-phosphate(2-) [extracellular space] <-> alpha-D-mannose 6-phosphate(2-) [periplasm] | several | - | GGGBLJAH_02763 or GGGBLJAH_00787 or GGGBLJAH_01511 or GGGBLJAH_01898 | -
MELIBtex: melibiose transport via diffusion (extracellular to periplasm) | melibiose [extracellular space] <-> melibiose [periplasm] | several | - | GGGBLJAH_00787 or GGGBLJAH_01511 or GGGBLJAH_01898 or GGGBLJAH_02763 | -
DMSOtex: Dimethyl sulfoxide transport via diffusion (extracellular to periplasm) | dimethyl sulfoxide [extracellular space] <-> dimethyl sulfoxide [periplasm] | several | - | GGGBLJAH_00787 or GGGBLJAH_01511 or GGGBLJAH_01898 or GGGBLJAH_02763 | -
FRUtex: D-fructose transport via diffusion (extracellular to periplasm) | beta-D-fructofuranose [extracellular space] <-> beta-D-fructofuranose [periplasm] | several | - | GGGBLJAH_00787 or GGGBLJAH_01511 or GGGBLJAH_01898 or GGGBLJAH_02763 | -
FUCtex: L-fucose transport via diffusion (extracellular to periplasm) | alpha-L-fucose [extracellular space] <-> alpha-L-fucose [periplasm] | several | - | GGGBLJAH_00787 or GGGBLJAH_01511 or GGGBLJAH_01898 or GGGBLJAH_02763 | -
FUMtex: Fumarate transport via diffusion (extracellular to periplasm) | fumarate(2-) [extracellular space] <-> fumarate(2-) [periplasm] | several | - | GGGBLJAH_00787 or GGGBLJAH_01511 or GGGBLJAH_01898 or GGGBLJAH_02763 | -
FE2tex: iron (II) transport via diffusion (extracellular to periplasm) | iron(2+) [extracellular space] <-> iron(2+) [periplasm] | several | - | GGGBLJAH_01898 or GGGBLJAH_02763 or GGGBLJAH_00787 or GGGBLJAH_01511 | -
NMNtex: NMN transport via diffusion (extracellular to periplasm) | NMN(-) [extracellular space] <-> NMN(-) [periplasm] | several | - | GGGBLJAH_00787 or GGGBLJAH_01511 or GGGBLJAH_01898 or GGGBLJAH_02763 | -
NO2tex: nitrite transport via diffusion (extracellular to periplasm) | nitrite [extracellular space] <-> nitrite [periplasm] | several | - | GGGBLJAH_00787 or GGGBLJAH_01511 or GGGBLJAH_01898 or GGGBLJAH_02763 | -
23CAMPtex: 23cAMP transport via diffusion (extracellular to periplasm) | 2',3'-cyclic AMP(1-) [extracellular space] <-> 2',3'-cyclic AMP(1-) [periplasm] | several | - | GGGBLJAH_00787 or GGGBLJAH_01511 or GGGBLJAH_01898 or GGGBLJAH_02763 | -
23CCMPtex: 23cCMP transport via diffusion (extracellular to periplasm) | 2',3'-cyclic CMP(1-) [extracellular space] <-> 2',3'-cyclic CMP(1-) [periplasm] | several | - | GGGBLJAH_00787 or GGGBLJAH_01511 or GGGBLJAH_01898 or GGGBLJAH_02763 | -
23CUMPtex: 23cUMP transport via diffusion (extracellular to periplasm) | 2',3'-cyclic UMP(1-) [extracellular space] <-> 2',3'-cyclic UMP(1-) [periplasm] | several | - | GGGBLJAH_00787 or GGGBLJAH_01511 or GGGBLJAH_01898 or GGGBLJAH_02763 | -
23CGMPtex: 23cGMP transport via diffusion (extracellular to periplasm) | 2',3'-cyclic GMP(1-) [extracellular space] <-> 2',3'-cyclic GMP(1-) [periplasm] | several | - | GGGBLJAH_00787 or GGGBLJAH_01511 or GGGBLJAH_01898 or GGGBLJAH_02763 | -
3AMPtex: 3AMP transport via diffusion (extracellular to periplasm) | 3'-AMP(2-) [extracellular space] <-> 3'-AMP(2-) [periplasm] | several | - | GGGBLJAH_00787 or GGGBLJAH_01511 or GGGBLJAH_01898 or GGGBLJAH_02763 | -
3CMPtex: 3CMP transport via diffusion (extracellular to periplasm) | 3'-CMP(2-) [extracellular space] <-> 3'-CMP(2-) [periplasm] | several | - | GGGBLJAH_00787 or GGGBLJAH_01511 or GGGBLJAH_01898 or GGGBLJAH_02763 | -
GDPtex: GDP transport via diffusion (extracellular to periplasm) | GDP(3-) [extracellular space] <-> GDP(3-) [periplasm] | several | - | GGGBLJAH_01511 or GGGBLJAH_01898 or GGGBLJAH_02763 or GGGBLJAH_00787 | -
TMAtex: Trimethylamine transport via diffusion (extracellular to periplasm) | trimethylammonium [extracellular space] <-> trimethylammonium [periplasm] | several | - | GGGBLJAH_00787 or GGGBLJAH_01511 or GGGBLJAH_01898 or GGGBLJAH_02763 | -
TMAOtex: Trimethylamine N-oxide transport via diffusion (extracellular to periplasm) | trimethylamine N-oxide [extracellular space] <-> trimethylamine N-oxide [periplasm] | several | - | GGGBLJAH_00787 or GGGBLJAH_01511 or GGGBLJAH_01898 or GGGBLJAH_02763 | -
TREtex: trehalose transport via diffusion (extracellular to periplasm) | alpha,alpha-trehalose [extracellular space] <-> alpha,alpha-trehalose [periplasm] | several | - | GGGBLJAH_00787 or GGGBLJAH_01511 or GGGBLJAH_01898 or GGGBLJAH_02763 | -
TRPtex: L-tryptophan transport via diffusion (extracellular to periplasm) | L-tryptophan zwitterion [extracellular space] <-> L-tryptophan zwitterion [periplasm] | several | - | GGGBLJAH_00787 or GGGBLJAH_01511 or GGGBLJAH_01898 or GGGBLJAH_02763 | -
PNTOtex: Pantothenate transport via diffusion (extracellular to periplasm) | (R)-pantothenate [extracellular space] <-> (R)-pantothenate [periplasm] | several | - | GGGBLJAH_00787 or GGGBLJAH_01511 or GGGBLJAH_01898 or GGGBLJAH_02763 | -
__Ecoli_panGEMs__TSULtex: Thiosulfate transport via diffusion (extracellular to periplasm) | Thiosulfate [extracellular space] <-> Thiosulfate [periplasm] | several | - | GGGBLJAH_00787 or GGGBLJAH_01511 or GGGBLJAH_01898 or GGGBLJAH_02763 | -
TYRtex: L-tyrosine transport via diffusion (extracellular to periplasm) | L-tyrosine [extracellular space] <-> L-tyrosine [periplasm] | several | - | GGGBLJAH_00787 or GGGBLJAH_01511 or GGGBLJAH_01898 or GGGBLJAH_02763 | -
URAtex: uracil transport via diffusion (extracellular to periplasm) | uracil [extracellular space] <-> uracil [periplasm] | several | - | GGGBLJAH_00787 or GGGBLJAH_01511 or GGGBLJAH_01898 or GGGBLJAH_02763 | -
UREAtex: Urea transport via diffusion (extracellular to periplasm) | carbamimidic acid [extracellular space] <-> carbamimidic acid [periplasm] | several | - | GGGBLJAH_00787 or GGGBLJAH_01511 or GGGBLJAH_01898 or GGGBLJAH_02763 | -
ETHSO3tex: ethanesulfonate transport via diffusion (extracellular to periplasm) | ethanesulfonate [extracellular space] <-> ethanesulfonate [periplasm] | several | - | GGGBLJAH_00787 or GGGBLJAH_01511 or GGGBLJAH_01898 or GGGBLJAH_02763 | -
BUTSO3tex: butanesulfonate transport via diffusion (extracellular to periplasm) | butane-1-sulfonate [extracellular space] <-> butane-1-sulfonate [periplasm] | several | - | GGGBLJAH_00787 or GGGBLJAH_01511 or GGGBLJAH_01898 or GGGBLJAH_02763 | -
LIPOtex: lipoate transport via diffusion (extracellular to periplasm) | (R)-lipoic acid [extracellular space] <-> (R)-lipoic acid [periplasm] | several | - | GGGBLJAH_01898 or GGGBLJAH_02763 or GGGBLJAH_01511 or GGGBLJAH_00787 | -
VALtex: L-valine transport via diffusion (extracellular to periplasm) | L-valine zwitterion [extracellular space] <-> L-valine zwitterion [periplasm] | several | - | GGGBLJAH_00787 or GGGBLJAH_01511 or GGGBLJAH_01898 or GGGBLJAH_02763 | -
XANtex: xanthine transport via diffusion (extracellular to periplasm) | 7H-xanthine [extracellular space] <-> 7H-xanthine [periplasm] | several | - | GGGBLJAH_00787 or GGGBLJAH_01511 or GGGBLJAH_01898 or GGGBLJAH_02763 | -
XYLtex: D-xylose transport via diffusion (extracellular to periplasm) | D-xylopyranose [extracellular space] <-> D-xylopyranose [periplasm] | several | - | GGGBLJAH_00787 or GGGBLJAH_01511 or GGGBLJAH_01898 or GGGBLJAH_02763 | -
PPPNtex: 3-phenylpropionate transport via diffusion (extracellular to periplasm) | 3-phenylpropionate [extracellular space] <-> 3-phenylpropionate [periplasm] | several | - | GGGBLJAH_00787 or GGGBLJAH_01511 or GGGBLJAH_01898 or GGGBLJAH_02763 | -
ABUTtex: 4-aminobutyrate transport via diffusion (extracellular to periplasm) | gamma-aminobutyric acid [extracellular space] <-> gamma-aminobutyric acid [periplasm] | several | - | GGGBLJAH_00787 or GGGBLJAH_01511 or GGGBLJAH_01898 or GGGBLJAH_02763 | -
PPTtex: Phosphonate transport via diffusion (extracellular to periplasm) | hydrogenphosphite [extracellular space] <-> hydrogenphosphite [periplasm] | several | - | GGGBLJAH_00787 or GGGBLJAH_01511 or GGGBLJAH_01898 or GGGBLJAH_02763 | -
GALBDtex: beta D-galactose transport via diffusion (extracellular to periplasm) | beta-D-galactose [extracellular space] <-> beta-D-galactose [periplasm] | several | - | GGGBLJAH_02763 or GGGBLJAH_00787 or GGGBLJAH_01511 or GGGBLJAH_01898 | -
PTRCtex: putrescine transport via diffusion (extracellular to periplasm) | 1,4-butanediammonium [extracellular space] <-> 1,4-butanediammonium [periplasm] | several | - | GGGBLJAH_00787 or GGGBLJAH_01511 or GGGBLJAH_01898 or GGGBLJAH_02763 | -
PYRtex: pyruvate transport via diffusion (extracellular to periplasm) | pyruvate [extracellular space] <-> pyruvate [periplasm] | several | - | GGGBLJAH_00787 or GGGBLJAH_01511 or GGGBLJAH_01898 or GGGBLJAH_02763 | -
SULFACtex: sulfoaceate transport via diffusion (extracellular to periplasm) | sulfonatoacetate [extracellular space] <-> sulfonatoacetate [periplasm] | several | - | GGGBLJAH_01898 or GGGBLJAH_02763 or GGGBLJAH_00787 or GGGBLJAH_01511 | -
DSERtex: D-serine transport via diffusion (extracellular to periplasm) | D-serine [extracellular space] <-> D-serine [periplasm] | several | - | GGGBLJAH_00787 or GGGBLJAH_01511 or GGGBLJAH_01898 or GGGBLJAH_02763 | -
SERtex: L-serine transport via diffusion (extracellular to periplasm) | L-serine [extracellular space] <-> L-serine [periplasm] | several | - | GGGBLJAH_00787 or GGGBLJAH_01511 or GGGBLJAH_01898 or GGGBLJAH_02763 | -
NOtex: nitric oxide transport via diffusion (extracellular to periplasm) | nitric oxide [extracellular space] <-> nitric oxide [periplasm] | several | - | GGGBLJAH_00787 or GGGBLJAH_01511 or GGGBLJAH_01898 or GGGBLJAH_02763 | -
N2Otex: nitrious oxide transport via diffusion (extracellular to periplasm) | dinitrogen oxide [extracellular space] <-> dinitrogen oxide [periplasm] | several | - | GGGBLJAH_00787 or GGGBLJAH_01511 or GGGBLJAH_01898 or GGGBLJAH_02763 | -
PEAMNtex: phenethylamine transport via diffusion (extracellular to periplasm) | 2-phenylethanaminium [extracellular space] <-> 2-phenylethanaminium [periplasm] | several | - | GGGBLJAH_00787 or GGGBLJAH_01511 or GGGBLJAH_01898 or GGGBLJAH_02763 | -
PACALDtex: phenethylacetaldehyde transport via diffusion (extracellular to periplasm) | phenylacetaldehyde [extracellular space] <-> phenylacetaldehyde [periplasm] | several | - | GGGBLJAH_00787 or GGGBLJAH_01511 or GGGBLJAH_01898 or GGGBLJAH_02763 | -
ACGAL1Ptex: N-acetyl-D-galactosamine 1-phosphate transport via diffusion (extracellular to periplasm) | N-acetyl-alpha-D-galactosamine 1-phosphate(2-) [extracellular space] <-> N-acetyl-alpha-D-galactosamine 1-phosphate(2-) [periplasm] | several | - | GGGBLJAH_00787 or GGGBLJAH_01511 or GGGBLJAH_01898 or GGGBLJAH_02763 | -
ACGALtex: N-acetyl-D-galactosamine transport via diffusion (extracellular to periplasm) | N-acetyl-alpha-D-galactosamine [extracellular space] <-> N-acetyl-alpha-D-galactosamine [periplasm] | several | - | GGGBLJAH_00787 or GGGBLJAH_01511 or GGGBLJAH_01898 or GGGBLJAH_02763 | -
GLCUR1Ptex: D-glucuronate 1-phosphate transport via diffusion (extracellular to periplasm) | 1-phosphonato-alpha-D-glucuronate(3-) [extracellular space] <-> 1-phosphonato-alpha-D-glucuronate(3-) [periplasm] | several | - | GGGBLJAH_00787 or GGGBLJAH_01511 or GGGBLJAH_01898 or GGGBLJAH_02763 | -
UDPGLCURtex: UDP-D-glucuronate transport via diffusion (extracellular to periplasm) | UDP-alpha-D-glucuronate(3-) [extracellular space] <-> UDP-alpha-D-glucuronate(3-) [periplasm] | several | - | GGGBLJAH_00787 or GGGBLJAH_01511 or GGGBLJAH_01898 or GGGBLJAH_02763 | -
ISETACtex: isethionate transport via diffusion (extracellular to periplasm) | isethionate [extracellular space] <-> isethionate [periplasm] | several | - | GGGBLJAH_00787 or GGGBLJAH_01511 or GGGBLJAH_01898 or GGGBLJAH_02763 | -
UDPGtex: UDPglucose transport via diffusion (extracellular to periplasm) | UDP-alpha-D-glucose(2-) [extracellular space] <-> UDP-alpha-D-glucose(2-) [periplasm] | several | - | GGGBLJAH_00787 or GGGBLJAH_01511 or GGGBLJAH_01898 or GGGBLJAH_02763 | -
UDPGALtex: UDPgalactose transport via diffusion (extracellular to periplasm) | UDP-alpha-D-galactose(2-) [extracellular space] <-> UDP-alpha-D-galactose(2-) [periplasm] | several | - | GGGBLJAH_01511 or GGGBLJAH_01898 or GGGBLJAH_02763 or GGGBLJAH_00787 | -
ACGAM1Ptex: N-acetyl-D-glucosamine 1-phosphate transport via diffusion (extracellular to periplasm) | N-acetyl-alpha-D-glucosamine 1-phosphate(2-) [extracellular space] <-> N-acetyl-alpha-D-glucosamine 1-phosphate(2-) [periplasm] | several | - | GGGBLJAH_00787 or GGGBLJAH_01511 or GGGBLJAH_01898 or GGGBLJAH_02763 | -
UACGAMtex: UDP-N-acetyl-D-glucosamine transport via diffusion (extracellular to periplasm) | UDP-N-acetyl-alpha-D-glucosamine(2-) [extracellular space] <-> UDP-N-acetyl-alpha-D-glucosamine(2-) [periplasm] | several | - | GGGBLJAH_00787 or GGGBLJAH_01511 or GGGBLJAH_01898 or GGGBLJAH_02763 | -
UDPACGALtex: UDP-N-acetyl-D-galactosamine transport via diffusion (extracellular to periplasm) | UDP-N-acetyl-alpha-D-galactosamine(2-) [extracellular space] <-> UDP-N-acetyl-alpha-D-galactosamine(2-) [periplasm] | several | - | GGGBLJAH_00787 or GGGBLJAH_01511 or GGGBLJAH_01898 or GGGBLJAH_02763 | -
CYANtex: Cyanide transport via diffusion (extracellular to periplasm) | hydrogen cyanide [extracellular space] <-> hydrogen cyanide [periplasm] | several | - | GGGBLJAH_00787 or GGGBLJAH_01511 or GGGBLJAH_01898 or GGGBLJAH_02763 | -
SO3tex: sulfite transport via diffusion (extracellular to periplasm) | sulfite [extracellular space] <-> sulfite [periplasm] | several | - | GGGBLJAH_00787 or GGGBLJAH_01511 or GGGBLJAH_01898 or GGGBLJAH_02763 | -
TCYNTtex: Thiocyanate transport via diffusion (extracellular to periplasm) | thiocyanate [extracellular space] <-> thiocyanate [periplasm] | several | - | GGGBLJAH_00787 or GGGBLJAH_01511 or GGGBLJAH_01898 or GGGBLJAH_02763 | -
METSOX1tex: L-methionine S-oxide diffusion (extracellular) | L-methionine (S)-S-oxide [extracellular space] <-> L-methionine (S)-S-oxide [periplasm] | several | - | GGGBLJAH_00787 or GGGBLJAH_01511 or GGGBLJAH_01898 or GGGBLJAH_02763 | -
METSOX2tex: L-methionine R-oxide diffusion (extracellular) | L-methionine (R)-S-oxide [extracellular space] <-> L-methionine (R)-S-oxide [periplasm] | several | - | GGGBLJAH_00787 or GGGBLJAH_01511 or GGGBLJAH_01898 or GGGBLJAH_02763 | -
3UMPtex: 3UMP transport via diffusion (extracellular to periplasm) | 3'-UMP(2-) [extracellular space] <-> 3'-UMP(2-) [periplasm] | several | - | GGGBLJAH_00787 or GGGBLJAH_01511 or GGGBLJAH_01898 or GGGBLJAH_02763 | -
MSO3tex: methanesulfonate transport via diffusion (extracellular to periplasm) | methanesulfonate [extracellular space] <-> methanesulfonate [periplasm] | several | - | GGGBLJAH_00787 or GGGBLJAH_01511 or GGGBLJAH_01898 or GGGBLJAH_02763 | -
3GMPtex: 3GMP transport via diffusion (extracellular to periplasm) | guanosine 3'-monophosphate(2-) [extracellular space] <-> guanosine 3'-monophosphate(2-) [periplasm] | several | - | GGGBLJAH_00787 or GGGBLJAH_01511 or GGGBLJAH_01898 or GGGBLJAH_02763 | -
SO4tex: sulfate transport via diffusion (extracellular to periplasm) | sulfate [extracellular space] <-> sulfate [periplasm] | several | - | GGGBLJAH_00787 or GGGBLJAH_01511 or GGGBLJAH_01898 or GGGBLJAH_02763 | -
DOPAtex: dopamine transport via diffusion (extracellular to periplasm) | dopaminium(1+) [extracellular space] <-> dopaminium(1+) [periplasm] | several | - | GGGBLJAH_00787 or GGGBLJAH_01511 or GGGBLJAH_01898 or GGGBLJAH_02763 | -
4HOXPACDtex: 4-hydroxyphenylacetaldehyde transport via diffusion (extracellular to periplasm) | (4-hydroxyphenyl)acetaldehyde [extracellular space] <-> (4-hydroxyphenyl)acetaldehyde [periplasm] | several | - | GGGBLJAH_00787 or GGGBLJAH_01511 or GGGBLJAH_01898 or GGGBLJAH_02763 | -
SPMDtex: spermidine transport via diffusion (extracellular to periplasm) | spermidine(3+) [extracellular space] <-> spermidine(3+) [periplasm] | several | - | GGGBLJAH_02763 or GGGBLJAH_00787 or GGGBLJAH_01511 or GGGBLJAH_01898 | -
ETHAtex: ethanolamine transport via diffusion (extracellular) | ethanolaminium(1+) [extracellular space] <-> ethanolaminium(1+) [periplasm] | several | - | GGGBLJAH_00787 or GGGBLJAH_01511 or GGGBLJAH_01898 or GGGBLJAH_02763 | -
G3PStex: glycerophosphserine transport via diffusion (extracellular to periplasm) | sn-glycero-3-phosphoserine(1-) [extracellular space] <-> sn-glycero-3-phosphoserine(1-) [periplasm] | several | - | GGGBLJAH_00787 or GGGBLJAH_01511 or GGGBLJAH_01898 or GGGBLJAH_02763 | -
SUCCtex: succinate transport via diffusion (extracellular to periplasm) | succinate(2-) [extracellular space] <-> succinate(2-) [periplasm] | several | - | GGGBLJAH_00787 or GGGBLJAH_01511 or GGGBLJAH_01898 or GGGBLJAH_02763 | -
SUCRtex: sucrose transport transport via diffusion (extracellular to periplasm) | sucrose [extracellular space] <-> sucrose [periplasm] | several | - | GGGBLJAH_00787 or GGGBLJAH_01511 or GGGBLJAH_01898 or GGGBLJAH_02763 | -
GLYC2Ptex: Glycerol-2-phosphate transport via diffusion (extracellular to periplasm) | glycerol 2-phosphate(2-) [extracellular space] <-> glycerol 2-phosphate(2-) [periplasm] | several | - | GGGBLJAH_00787 or GGGBLJAH_01511 or GGGBLJAH_01898 or GGGBLJAH_02763 | -
PSERtex: phospho-L-serine transport via diffusion (extracellular to periplasm) | O-phosphonato-L-serine(2-) [extracellular space] <-> O-phosphonato-L-serine(2-) [periplasm] | several | - | GGGBLJAH_00787 or GGGBLJAH_01511 or GGGBLJAH_01898 or GGGBLJAH_02763 | -
TARTRtex: Tartrate transport via diffusion (extracellular to periplasm) | L-tartrate(2-) [extracellular space] <-> L-tartrate(2-) [periplasm] | several | - | GGGBLJAH_00787 or GGGBLJAH_01511 or GGGBLJAH_01898 or GGGBLJAH_02763 | -
R5Ptex: Ribose 5-phosphate transport via diffusion (extracellular to periplasm) | D-ribofuranose 5-phosphate(2-) [extracellular space] <-> D-ribofuranose 5-phosphate(2-) [periplasm] | several | - | GGGBLJAH_00787 or GGGBLJAH_01511 or GGGBLJAH_01898 or GGGBLJAH_02763 | -
THRPtex: phospho-L-threonine transport via diffusion (extracellular to periplasm) | O-phosphonato-L-threonine(2-) [extracellular space] <-> O-phosphonato-L-threonine(2-) [periplasm] | several | - | GGGBLJAH_00787 or GGGBLJAH_01511 or GGGBLJAH_01898 or GGGBLJAH_02763 | -
TYRPtex: phopho-L-tyrosine transport via diffusion (extracellular to periplasm) | O(4)-phosphonatotyrosine(2-) [extracellular space] <-> O(4)-phosphonatotyrosine(2-) [periplasm] | several | - | GGGBLJAH_00787 or GGGBLJAH_01511 or GGGBLJAH_01898 or GGGBLJAH_02763 | -
TAURtex: taurine transport via diffusion (extracellular to periplasm) | taurine [extracellular space] <-> taurine [periplasm] | several | - | GGGBLJAH_00787 or GGGBLJAH_01511 or GGGBLJAH_01898 or GGGBLJAH_02763 | -
THRtex: L-threonine transport via diffusion (extracellular to periplasm) | L-threonine zwitterion [extracellular space] <-> L-threonine zwitterion [periplasm] | several | - | GGGBLJAH_00787 or GGGBLJAH_01511 or GGGBLJAH_01898 or GGGBLJAH_02763 | -
THMDtex: thymidine transport via diffusion (extracellular to periplasm) | thymidine [extracellular space] <-> thymidine [periplasm] | several | - | GGGBLJAH_00787 or GGGBLJAH_01511 or GGGBLJAH_01898 or GGGBLJAH_02763 | -
CITtex: citrate transport via diffusion (extracellular to periplasm) | citrate(3-) [extracellular space] <-> citrate(3-) [periplasm] | several | - | GGGBLJAH_00787 or GGGBLJAH_01511 or GGGBLJAH_01898 or GGGBLJAH_02763 | -
ACGAtex: N-Acetyl-D-glucosamine transport via diffusion (extracellular to periplasm) | N-acetyl-D-glucosamine [extracellular space] <-> N-acetyl-D-glucosamine [periplasm] | several | - | GGGBLJAH_00787 or GGGBLJAH_01511 or GGGBLJAH_01898 or GGGBLJAH_02763 | -
__Ecoli_panGEMs__METDtex: D-methionine transport via diffusion (extracellular to periplasm) | D-Methionine [extracellular space] <-> D-Methionine [periplasm] | several | - | GGGBLJAH_00787 or GGGBLJAH_01511 or GGGBLJAH_01898 or GGGBLJAH_02763 | -
METtex: L-methionine transport via diffusion (extracellular to periplasm) | L-methionine [extracellular space] <-> L-methionine [periplasm] | several | - | GGGBLJAH_00787 or GGGBLJAH_01511 or GGGBLJAH_01898 or GGGBLJAH_02763 | -